Transport [c, vm] in an organism or community that the file does not name
Subsystem of tarmodelspmobe (hongzhonglu/AlphaGEM), a genome-scale metabolic model of an organism or community that the file does not name. It holds 14 reactions and 1 gene.

1. H2O transport, cytoplasm-vacuolar membrane
   H2O [cytosol] ⇌ H2O [vm]

2. phosphate transport, cytoplasm-vacuolar membrane
   phosphate [cytosol] ⇌ phosphate [vm]
   Genes: O59712

3. H+ transport, cytoplasm-vacuolar membrane
   H+ [cytosol] ⇌ H+ [vm]

4. ATP transport, cytoplasm-vacuolar membrane
   ATP [cytosol] ⇌ ATP [vm]

5. ADP transport, cytoplasm-vacuolar membrane
   ADP [cytosol] ⇌ ADP [vm]

6. carbon dioxide transport, cytoplasm-vacuolar membrane
   CO2 [cytosol] ⇌ CO2 [vm]

7. 1-phosphatidyl-1D-myo-inositol 3,5-bisphosphate (1-16:0, 2-16:1) transport, vacuolar membrane-cytoplasm
   1-phosphatidyl-1D-myo-inositol 3,5-bisphosphate (1-16:0, 2-16:1) [vm] ⇌ 1-phosphatidyl-1D-myo-inositol 3,5-bisphosphate (1-16:0, 2-16:1) [cytosol]

8. 1-phosphatidyl-1D-myo-inositol 3,5-bisphosphate (1-16:1, 2-16:1) transport, vacuolar membrane-cytoplasm
   1-phosphatidyl-1D-myo-inositol 3,5-bisphosphate (1-16:1, 2-16:1) [vm] ⇌ 1-phosphatidyl-1D-myo-inositol 3,5-bisphosphate (1-16:1, 2-16:1) [cytosol]

9. 1-phosphatidyl-1D-myo-inositol 3,5-bisphosphate (1-18:0, 2-16:1) transport, vacuolar membrane-cytoplasm
   1-phosphatidyl-1D-myo-inositol 3,5-bisphosphate (1-18:0, 2-16:1) [vm] ⇌ 1-phosphatidyl-1D-myo-inositol 3,5-bisphosphate (1-18:0, 2-16:1) [cytosol]

10. 1-phosphatidyl-1D-myo-inositol 3,5-bisphosphate (1-18:1, 2-16:1) transport, vacuolar membrane-cytoplasm
   1-phosphatidyl-1D-myo-inositol 3,5-bisphosphate (1-18:1, 2-16:1) [vm] ⇌ 1-phosphatidyl-1D-myo-inositol 3,5-bisphosphate (1-18:1, 2-16:1) [cytosol]

11. 1-phosphatidyl-1D-myo-inositol 3,5-bisphosphate (1-16:0, 2-18:1) transport, vacuolar membrane-cytoplasm
   1-phosphatidyl-1D-myo-inositol 3,5-bisphosphate (1-16:0, 2-18:1) [vm] ⇌ 1-phosphatidyl-1D-myo-inositol 3,5-bisphosphate (1-16:0, 2-18:1) [cytosol]

12. 1-phosphatidyl-1D-myo-inositol 3,5-bisphosphate (1-16:1, 2-18:1) transport, vacuolar membrane-cytoplasm
   1-phosphatidyl-1D-myo-inositol 3,5-bisphosphate (1-16:1, 2-18:1) [vm] ⇌ 1-phosphatidyl-1D-myo-inositol 3,5-bisphosphate (1-16:1, 2-18:1) [cytosol]

13. 1-phosphatidyl-1D-myo-inositol 3,5-bisphosphate (1-18:0, 2-18:1) transport, vacuolar membrane-cytoplasm
   1-phosphatidyl-1D-myo-inositol 3,5-bisphosphate (1-18:0, 2-18:1) [vm] ⇌ 1-phosphatidyl-1D-myo-inositol 3,5-bisphosphate (1-18:0, 2-18:1) [cytosol]

14. 1-phosphatidyl-1D-myo-inositol 3,5-bisphosphate (1-18:1, 2-18:1) transport, vacuolar membrane-cytoplasm
   1-phosphatidyl-1D-myo-inositol 3,5-bisphosphate (1-18:1, 2-18:1) [vm] ⇌ 1-phosphatidyl-1D-myo-inositol 3,5-bisphosphate (1-18:1, 2-18:1) [cytosol]